Path2Models BMID000000142509: N-Glycan biosynthesis
Organism: Naumovozyma castellii (strain ATCC 76901 / CBS 4309 / NBRC 1992 / NRRL Y-12630)
25 reactions and 28 genes.
The model assigns no subsystems; reactions are grouped by the KEGG pathway of their KEGG reaction, so a group may be only a fragment of its pathway. Arrows are two-way because the pipeline did not curate directions.

1. Dolichyl-diphosphate phosphohydrolase (MNXR35549_i), EC 3.6.1.43
   H2O + Dolichyl diphosphate <=> 2 H(+) + Dolichyl phosphate + phosphate  (intracellular)
   Genes: NCAS_0A02090

2. GDPmannose:dolichyl-phosphate O-beta-D-mannosyltransferase (MNXR59218_i), EC 2.4.1.83
   H(+) + GDP-alpha-D-mannose + Dolichyl phosphate <=> Dolichyl phosphate D-mannose + GDP(2-)  (intracellular)
   Genes: NCAS_0D01620 or NCAS_0A15230

3. MNXR36298_i, EC 2.4.1.260
   Dolichyl phosphate + MNXM9273 <=> Dolichyl phosphate D-mannose + MNXM9265  (intracellular)
   Genes: NCAS_0A05360

4. R06259_c (MNXR36297_i), EC 2.4.1.259
   Dolichyl phosphate + MNXM9265 <=> Dolichyl phosphate D-mannose + MNXM9262  (intracellular)
   Genes: NCAS_0G01440

5. R06258_c (MNXR36296_i), EC 2.4.1.258
   Dolichyl phosphate + MNXM9262 <=> Dolichyl phosphate D-mannose + (alpha-D-Mannosyl)4-beta-D-mannosyl-diacetylchitobiosyldiphosphodolichol  (intracellular)
   Genes: NCAS_0E02510

6. R06261_c (MNXR36299_i), EC 2.4.1.261
   Dolichyl phosphate D-mannose + MNXM9273 <=> (alpha-D-Mannosyl)8-beta-D-mannosyl-diacetylchitobiosyldiphosphodolichol + Dolichyl phosphate  (intracellular)
   Genes: NCAS_0G01440

7. R06262_c (MNXR36300_i), EC 2.4.1.267
   Dolichyl phosphate + MNXM9336 <=> (alpha-D-Mannosyl)8-beta-D-mannosyl-diacetylchitobiosyldiphosphodolichol + Dolichyl beta-D-glucosyl phosphate  (intracellular)
   Genes: NCAS_0D02160

8. UDPglucose:dolichyl-phosphate beta-D-glucosyltransferase (MNXR59215_i), EC 2.4.1.117
   UDP + Dolichyl beta-D-glucosyl phosphate <=> UDP-D-glucose(2-) + Dolichyl phosphate  (intracellular)
   Genes: NCAS_0G01290

9. UDP-N-acetyl-D-glucosamine:dolichyl-phosphate N-acetyl-D-glucosamine phosphotransferase (MNXR35552_i), EC 2.7.8.15
   UDP-N-acetyl-alpha-D-glucosamine(2-) + Dolichyl phosphate <=> UMP(2-) + N-Acetyl-D-glucosaminyldiphosphodolichol  (intracellular)
   Genes: NCAS_0H01210

10. UDP-N-acetyl-D-glucosamine:N-acetyl-D-glucosaminyl diphosphodolichol N-acetyl-D-glucosaminyltransferase (MNXR59657_i), EC 2.4.1.141
   H(+) + UDP + N,N'-Diacetylchitobiosyldiphosphodolichol <=> UDP-N-acetyl-alpha-D-glucosamine(2-) + N-Acetyl-D-glucosaminyldiphosphodolichol  (intracellular)
   Genes: NCAS_0A10730 or NCAS_0C05680

11. CTP:dolichol O-phosphotransferase (MNXR59219_i), EC 2.7.1.108
   2 H(+) + CDP + Dolichyl phosphate <=> CTP(3-) + Dolichol  (intracellular)
   Genes: NCAS_0A12680

12. dolichyl-phosphate phosphohydrolase (MNXR59214_i), EC 3.1.3.51
   H2O + Dolichyl phosphate <=> phosphate + Dolichol  (intracellular)
   Genes: NCAS_0A12680

13. R06264_c (MNXR36302_i), EC 2.4.1.-, 2.4.1.256
   Dolichyl phosphate + MNXM9308 <=> Dolichyl beta-D-glucosyl phosphate + MNXM9258  (intracellular)
   Genes: NCAS_0F00630

14. R06263_c (MNXR36301_i), EC 2.4.1.265
   Dolichyl phosphate + MNXM9258 <=> Dolichyl beta-D-glucosyl phosphate + MNXM9336  (intracellular)
   Genes: NCAS_0G00450

15. Dolichyl-beta-D-glucosyl-phosphate dolichylphosphohydrolase (MNXR59216_i), EC 3.1.4.48
   H2O + Dolichyl beta-D-glucosyl phosphate <=> H(+) + D-glucopyranose + Dolichyl phosphate  (intracellular)
   Genes: NCAS_0G01290

16. MNXR16404_i, EC 3.2.1.84
   H2O + MNXM9298 <=> D-glucopyranose + MNXM9295  (intracellular)
   Genes: NCAS_0H01360

17. MNXR16405_i, EC 3.2.1.84
   H2O + MNXM9295 <=> D-glucopyranose + MNXM6479  (intracellular)
   Genes: NCAS_0H01360

18. R05982_c (MNXR16406_i), EC 3.2.1.113
   4 H2O + MNXM6479 <=> 4 D-mannopyranose + MNXM9328  (intracellular)
   Genes: NCAS_0J00430 or NCAS_0J02160

19. MNXR16403_i, EC 3.2.1.106
   H2O + MNXM9288 <=> D-glucopyranose + MNXM9298  (intracellular)
   Genes: NCAS_0A01760

20. glycosyl transferase family 1 protein (MNXR60021_i), EC 2.4.1.131
   GDP-alpha-D-mannose + MNXM9326 <=> GDP(2-) + (alpha-D-Mannosyl)4-beta-D-mannosyl-diacetylchitobiosyldiphosphodolichol  (intracellular)
   Genes: NCAS_0G03240

21. GDPmannose:glycolipid 1,3-alpha-D-mannosyltransferase (MNXR59757_i), EC 2.4.1.132
   GDP(2-) + alpha-D-Mannosyl-beta-D-mannosyl-diacetylchitobiosyldiphosphodolichol <=> beta-D-Mannosyldiacetylchitobiosyldiphosphodolichol + GDP-alpha-D-mannose  (intracellular)
   Genes: NCAS_0D04140

22. GDPmannose:chitobiosyldiphosphodolichol beta-D-mannosyltransferase (MNXR59659_i), EC 2.4.1.142
   GDP(2-) + beta-D-Mannosyldiacetylchitobiosyldiphosphodolichol <=> N,N'-Diacetylchitobiosyldiphosphodolichol + GDP-alpha-D-mannose  (intracellular)
   Genes: NCAS_0I01090

23. GDP-mannose:glycolipid 1,2-alpha-D-mannosyltransferase (MNXR60020_i), EC 2.4.1.131
   GDP-alpha-D-mannose + MNXM9296 <=> GDP(2-) + MNXM9326  (intracellular)
   Genes: NCAS_0G03240

24. GDP-D-mannose:D-Man-alpha-(1->3)-D-Man-beta-(1->4)-D-GlcNAc-beta-(1->4)-D-GlcNAc-diphosphodolichol alpha-6-mannosyltransferase (MNXR60052_i), EC 2.4.1.257
   GDP(2-) + MNXM9296 <=> alpha-D-Mannosyl-beta-D-mannosyl-diacetylchitobiosyldiphosphodolichol + GDP-alpha-D-mannose  (intracellular)
   Genes: NCAS_0D04140

25. R05976_c (MNXR36248_i), EC 2.4.99.18
   Dolichyl diphosphate + MNXM9288 <=> Protein asparagine + MNXM9308  (intracellular)
   Genes: NCAS_0A01720 or NCAS_0A01500 or NCAS_0B06690 or NCAS_0D01100 or NCAS_0G02660 or NCAS_0H02690 or NCAS_0I00780